ME_matrix_GlcAer_WT (opencobra/cobratoolbox): Reactions with no subsystem (part 161 of 494)
Organism: an organism or community that the file does not name
61636 reactions.

- 5124 H2O + rib_70_elo1_b2497_12_cplx -> 5124 EF-G.GDP + 5124 EF-Tu.GDP + 456 ala1_tRNA + 84 ala2_tRNA + 108 arg1_tRNA + 12 argU_tRNA + 120 asn1_tRNA + 120 asp1_tRNA + 48 cysT_tRNA + 12 fmet_tRNA + 36 gln1_tRNA + 24 gln2_tRNA + 144 glu1_tRNA + 396 gly1_tRNA + 36 glyT_tRNA + 96 glyU_tRNA + 10248 H+ + 72 hisR_tRNA + 552 ile1_tRNA + 12 ile2_tRNA + 396 leu1_tRNA + 108 leu2_tRNA + 108 leuU_tRNA + 132 leuZ_tRNA + 156 lys1_tRNA + 120 met1_tRNA + 25680 mg2 + 264 phe1_tRNA + 10248 Phosphate + 132 pro1_tRNA + 24 pro2_tRNA + 12 proL_tRNA + 96 proM_tRNA + rib_70_elo2_b2497_12_cplx + 84 ser1_tRNA + 48 ser2_tRNA + 48 ser3_tRNA + 12 serT_tRNA + 84 serV_tRNA + 132 thr1_tRNA + 60 thr2_tRNA + 96 thr3_tRNA + 24 thrU_tRNA + 48 trpT_tRNA + 108 tyr1_tRNA + 288 val1_tRNA + 132 val2_tRNA + 96 val3_tRNA. tl_elo_b2497_12_rib2, no gene assigned.
- 428 EF-G.GTP + 38 EF-Tu.GTP.ala1-tRNA + 7 EF-Tu.GTP.ala2-tRNA + 9 EF-Tu.GTP.arg1-tRNA + EF-Tu.GTP.argU-tRNA + 10 EF-Tu.GTP.asn1-tRNA + 10 EF-Tu.GTP.asp1-tRNA + 4 EF-Tu.GTP.cysT-tRNA + 3 EF-Tu.GTP.gln1-tRNA + 2 EF-Tu.GTP.gln2-tRNA + 12 EF-Tu.GTP.glu1-tRNA + 33 EF-Tu.GTP.gly1-tRNA + 3 EF-Tu.GTP.glyT-tRNA + 8 EF-Tu.GTP.glyU-tRNA + 6 EF-Tu.GTP.hisR-tRNA + 46 EF-Tu.GTP.ile1-tRNA + EF-Tu.GTP.ile2-tRNA + 33 EF-Tu.GTP.leu1-tRNA + 9 EF-Tu.GTP.leu2-tRNA + 9 EF-Tu.GTP.leuU-tRNA + 11 EF-Tu.GTP.leuZ-tRNA + 14 EF-Tu.GTP.lys1-tRNA + 10 EF-Tu.GTP.met1-tRNA + 22 EF-Tu.GTP.phe1-tRNA + 11 EF-Tu.GTP.pro1-tRNA + 2 EF-Tu.GTP.pro2-tRNA + EF-Tu.GTP.proL-tRNA + 8 EF-Tu.GTP.proM-tRNA + 7 EF-Tu.GTP.ser1-tRNA + 4 EF-Tu.GTP.ser2-tRNA + 4 EF-Tu.GTP.ser3-tRNA + EF-Tu.GTP.serT-tRNA + 7 EF-Tu.GTP.serV-tRNA + 11 EF-Tu.GTP.thr1-tRNA + 5 EF-Tu.GTP.thr2-tRNA + 8 EF-Tu.GTP.thr3-tRNA + 2 EF-Tu.GTP.thrU-tRNA + 4 EF-Tu.GTP.trpT-tRNA + 9 EF-Tu.GTP.tyr1-tRNA + 24 EF-Tu.GTP.val1-tRNA + 11 EF-Tu.GTP.val2-tRNA + 8 EF-Tu.GTP.val3-tRNA + 2140 mg2 + rib_ini_b2497_1 -> rib_70_elo1_b2497_1_cplx. tl_elo_b2497_1_rib1, no gene assigned.
- 427 H2O + rib_70_elo1_b2497_1_cplx -> 427 EF-G.GDP + 427 EF-Tu.GDP + 38 ala1_tRNA + 7 ala2_tRNA + 9 arg1_tRNA + argU_tRNA + 10 asn1_tRNA + 10 asp1_tRNA + 4 cysT_tRNA + fmet_tRNA + 3 gln1_tRNA + 2 gln2_tRNA + 12 glu1_tRNA + 33 gly1_tRNA + 3 glyT_tRNA + 8 glyU_tRNA + 854 H+ + 6 hisR_tRNA + 46 ile1_tRNA + ile2_tRNA + 33 leu1_tRNA + 9 leu2_tRNA + 9 leuU_tRNA + 11 leuZ_tRNA + 13 lys1_tRNA + 10 met1_tRNA + 2140 mg2 + 22 phe1_tRNA + 854 Phosphate + 11 pro1_tRNA + 2 pro2_tRNA + proL_tRNA + 8 proM_tRNA + rib_70_elo2_b2497_1_cplx + 7 ser1_tRNA + 4 ser2_tRNA + 4 ser3_tRNA + serT_tRNA + 7 serV_tRNA + 11 thr1_tRNA + 5 thr2_tRNA + 8 thr3_tRNA + 2 thrU_tRNA + 4 trpT_tRNA + 9 tyr1_tRNA + 24 val1_tRNA + 11 val2_tRNA + 8 val3_tRNA. tl_elo_b2497_1_rib2, no gene assigned.
- 10700 EF-G.GTP + 950 EF-Tu.GTP.ala1-tRNA + 175 EF-Tu.GTP.ala2-tRNA + 225 EF-Tu.GTP.arg1-tRNA + 25 EF-Tu.GTP.argU-tRNA + 250 EF-Tu.GTP.asn1-tRNA + 250 EF-Tu.GTP.asp1-tRNA + 100 EF-Tu.GTP.cysT-tRNA + 75 EF-Tu.GTP.gln1-tRNA + 50 EF-Tu.GTP.gln2-tRNA + 300 EF-Tu.GTP.glu1-tRNA + 825 EF-Tu.GTP.gly1-tRNA + 75 EF-Tu.GTP.glyT-tRNA + 200 EF-Tu.GTP.glyU-tRNA + 150 EF-Tu.GTP.hisR-tRNA + 1150 EF-Tu.GTP.ile1-tRNA + 25 EF-Tu.GTP.ile2-tRNA + 825 EF-Tu.GTP.leu1-tRNA + 225 EF-Tu.GTP.leu2-tRNA + 225 EF-Tu.GTP.leuU-tRNA + 275 EF-Tu.GTP.leuZ-tRNA + 350 EF-Tu.GTP.lys1-tRNA + 250 EF-Tu.GTP.met1-tRNA + 550 EF-Tu.GTP.phe1-tRNA + 275 EF-Tu.GTP.pro1-tRNA + 50 EF-Tu.GTP.pro2-tRNA + 25 EF-Tu.GTP.proL-tRNA + 200 EF-Tu.GTP.proM-tRNA + 175 EF-Tu.GTP.ser1-tRNA + 100 EF-Tu.GTP.ser2-tRNA + 100 EF-Tu.GTP.ser3-tRNA + 25 EF-Tu.GTP.serT-tRNA + 175 EF-Tu.GTP.serV-tRNA + 275 EF-Tu.GTP.thr1-tRNA + 125 EF-Tu.GTP.thr2-tRNA + 200 EF-Tu.GTP.thr3-tRNA + 50 EF-Tu.GTP.thrU-tRNA + 100 EF-Tu.GTP.trpT-tRNA + 225 EF-Tu.GTP.tyr1-tRNA + 600 EF-Tu.GTP.val1-tRNA + 275 EF-Tu.GTP.val2-tRNA + 200 EF-Tu.GTP.val3-tRNA + 53500 mg2 + rib_ini_b2497_25 -> rib_70_elo1_b2497_25_cplx. tl_elo_b2497_25_rib1, no gene assigned.
- 10675 H2O + rib_70_elo1_b2497_25_cplx -> 10675 EF-G.GDP + 10675 EF-Tu.GDP + 950 ala1_tRNA + 175 ala2_tRNA + 225 arg1_tRNA + 25 argU_tRNA + 250 asn1_tRNA + 250 asp1_tRNA + 100 cysT_tRNA + 25 fmet_tRNA + 75 gln1_tRNA + 50 gln2_tRNA + 300 glu1_tRNA + 825 gly1_tRNA + 75 glyT_tRNA + 200 glyU_tRNA + 21350 H+ + 150 hisR_tRNA + 1150 ile1_tRNA + 25 ile2_tRNA + 825 leu1_tRNA + 225 leu2_tRNA + 225 leuU_tRNA + 275 leuZ_tRNA + 325 lys1_tRNA + 250 met1_tRNA + 53500 mg2 + 550 phe1_tRNA + 21350 Phosphate + 275 pro1_tRNA + 50 pro2_tRNA + 25 proL_tRNA + 200 proM_tRNA + rib_70_elo2_b2497_25_cplx + 175 ser1_tRNA + 100 ser2_tRNA + 100 ser3_tRNA + 25 serT_tRNA + 175 serV_tRNA + 275 thr1_tRNA + 125 thr2_tRNA + 200 thr3_tRNA + 50 thrU_tRNA + 100 trpT_tRNA + 225 tyr1_tRNA + 600 val1_tRNA + 275 val2_tRNA + 200 val3_tRNA. tl_elo_b2497_25_rib2, no gene assigned.
- 2484 EF-G.GTP + 168 EF-Tu.GTP.ala1-tRNA + 24 EF-Tu.GTP.ala2-tRNA + 84 EF-Tu.GTP.arg1-tRNA + 60 EF-Tu.GTP.asn1-tRNA + 132 EF-Tu.GTP.asp1-tRNA + 12 EF-Tu.GTP.cysT-tRNA + 36 EF-Tu.GTP.gln1-tRNA + 12 EF-Tu.GTP.gln2-tRNA + 216 EF-Tu.GTP.glu1-tRNA + 192 EF-Tu.GTP.gly1-tRNA + 36 EF-Tu.GTP.glyT-tRNA + 48 EF-Tu.GTP.hisR-tRNA + 216 EF-Tu.GTP.ile1-tRNA + 204 EF-Tu.GTP.leu1-tRNA + 60 EF-Tu.GTP.leuU-tRNA + 192 EF-Tu.GTP.lys1-tRNA + 72 EF-Tu.GTP.met1-tRNA + 36 EF-Tu.GTP.phe1-tRNA + 72 EF-Tu.GTP.pro1-tRNA + 48 EF-Tu.GTP.proM-tRNA + 24 EF-Tu.GTP.ser1-tRNA + 12 EF-Tu.GTP.ser2-tRNA + 12 EF-Tu.GTP.ser3-tRNA + 72 EF-Tu.GTP.serV-tRNA + 72 EF-Tu.GTP.thr1-tRNA + 24 EF-Tu.GTP.thr2-tRNA + 36 EF-Tu.GTP.thr3-tRNA + 12 EF-Tu.GTP.trpT-tRNA + 60 EF-Tu.GTP.tyr1-tRNA + 108 EF-Tu.GTP.val1-tRNA + 48 EF-Tu.GTP.val2-tRNA + 84 EF-Tu.GTP.val3-tRNA + 12420 mg2 + rib_ini_b2498_12 -> rib_70_elo1_b2498_12_cplx. tl_elo_b2498_12_rib1, no gene assigned.
- 2472 H2O + rib_70_elo1_b2498_12_cplx -> 2472 EF-G.GDP + 2472 EF-Tu.GDP + 168 ala1_tRNA + 24 ala2_tRNA + 84 arg1_tRNA + 60 asn1_tRNA + 132 asp1_tRNA + 12 cysT_tRNA + 12 fmet_tRNA + 36 gln1_tRNA + 12 gln2_tRNA + 216 glu1_tRNA + 192 gly1_tRNA + 36 glyT_tRNA + 4944 H+ + 48 hisR_tRNA + 216 ile1_tRNA + 204 leu1_tRNA + 60 leuU_tRNA + 180 lys1_tRNA + 72 met1_tRNA + 12420 mg2 + 36 phe1_tRNA + 4944 Phosphate + 72 pro1_tRNA + 48 proM_tRNA + rib_70_elo2_b2498_12_cplx + 24 ser1_tRNA + 12 ser2_tRNA + 12 ser3_tRNA + 72 serV_tRNA + 72 thr1_tRNA + 24 thr2_tRNA + 36 thr3_tRNA + 12 trpT_tRNA + 60 tyr1_tRNA + 108 val1_tRNA + 48 val2_tRNA + 84 val3_tRNA. tl_elo_b2498_12_rib2, no gene assigned.
- 207 EF-G.GTP + 14 EF-Tu.GTP.ala1-tRNA + 2 EF-Tu.GTP.ala2-tRNA + 7 EF-Tu.GTP.arg1-tRNA + 5 EF-Tu.GTP.asn1-tRNA + 11 EF-Tu.GTP.asp1-tRNA + EF-Tu.GTP.cysT-tRNA + 3 EF-Tu.GTP.gln1-tRNA + EF-Tu.GTP.gln2-tRNA + 18 EF-Tu.GTP.glu1-tRNA + 16 EF-Tu.GTP.gly1-tRNA + 3 EF-Tu.GTP.glyT-tRNA + 4 EF-Tu.GTP.hisR-tRNA + 18 EF-Tu.GTP.ile1-tRNA + 17 EF-Tu.GTP.leu1-tRNA + 5 EF-Tu.GTP.leuU-tRNA + 16 EF-Tu.GTP.lys1-tRNA + 6 EF-Tu.GTP.met1-tRNA + 3 EF-Tu.GTP.phe1-tRNA + 6 EF-Tu.GTP.pro1-tRNA + 4 EF-Tu.GTP.proM-tRNA + 2 EF-Tu.GTP.ser1-tRNA + EF-Tu.GTP.ser2-tRNA + EF-Tu.GTP.ser3-tRNA + 6 EF-Tu.GTP.serV-tRNA + 6 EF-Tu.GTP.thr1-tRNA + 2 EF-Tu.GTP.thr2-tRNA + 3 EF-Tu.GTP.thr3-tRNA + EF-Tu.GTP.trpT-tRNA + 5 EF-Tu.GTP.tyr1-tRNA + 9 EF-Tu.GTP.val1-tRNA + 4 EF-Tu.GTP.val2-tRNA + 7 EF-Tu.GTP.val3-tRNA + 1035 mg2 + rib_ini_b2498_1 -> rib_70_elo1_b2498_1_cplx. tl_elo_b2498_1_rib1, no gene assigned.
- 206 H2O + rib_70_elo1_b2498_1_cplx -> 206 EF-G.GDP + 206 EF-Tu.GDP + 14 ala1_tRNA + 2 ala2_tRNA + 7 arg1_tRNA + 5 asn1_tRNA + 11 asp1_tRNA + cysT_tRNA + fmet_tRNA + 3 gln1_tRNA + gln2_tRNA + 18 glu1_tRNA + 16 gly1_tRNA + 3 glyT_tRNA + 412 H+ + 4 hisR_tRNA + 18 ile1_tRNA + 17 leu1_tRNA + 5 leuU_tRNA + 15 lys1_tRNA + 6 met1_tRNA + 1035 mg2 + 3 phe1_tRNA + 412 Phosphate + 6 pro1_tRNA + 4 proM_tRNA + rib_70_elo2_b2498_1_cplx + 2 ser1_tRNA + ser2_tRNA + ser3_tRNA + 6 serV_tRNA + 6 thr1_tRNA + 2 thr2_tRNA + 3 thr3_tRNA + trpT_tRNA + 5 tyr1_tRNA + 9 val1_tRNA + 4 val2_tRNA + 7 val3_tRNA. tl_elo_b2498_1_rib2, no gene assigned.
- 1242 EF-G.GTP + 84 EF-Tu.GTP.ala1-tRNA + 12 EF-Tu.GTP.ala2-tRNA + 42 EF-Tu.GTP.arg1-tRNA + 30 EF-Tu.GTP.asn1-tRNA + 66 EF-Tu.GTP.asp1-tRNA + 6 EF-Tu.GTP.cysT-tRNA + 18 EF-Tu.GTP.gln1-tRNA + 6 EF-Tu.GTP.gln2-tRNA + 108 EF-Tu.GTP.glu1-tRNA + 96 EF-Tu.GTP.gly1-tRNA + 18 EF-Tu.GTP.glyT-tRNA + 24 EF-Tu.GTP.hisR-tRNA + 108 EF-Tu.GTP.ile1-tRNA + 102 EF-Tu.GTP.leu1-tRNA + 30 EF-Tu.GTP.leuU-tRNA + 96 EF-Tu.GTP.lys1-tRNA + 36 EF-Tu.GTP.met1-tRNA + 18 EF-Tu.GTP.phe1-tRNA + 36 EF-Tu.GTP.pro1-tRNA + 24 EF-Tu.GTP.proM-tRNA + 12 EF-Tu.GTP.ser1-tRNA + 6 EF-Tu.GTP.ser2-tRNA + 6 EF-Tu.GTP.ser3-tRNA + 36 EF-Tu.GTP.serV-tRNA + 36 EF-Tu.GTP.thr1-tRNA + 12 EF-Tu.GTP.thr2-tRNA + 18 EF-Tu.GTP.thr3-tRNA + 6 EF-Tu.GTP.trpT-tRNA + 30 EF-Tu.GTP.tyr1-tRNA + 54 EF-Tu.GTP.val1-tRNA + 24 EF-Tu.GTP.val2-tRNA + 42 EF-Tu.GTP.val3-tRNA + 6210 mg2 + rib_ini_b2498_6 -> rib_70_elo1_b2498_6_cplx. tl_elo_b2498_6_rib1, no gene assigned.
- 1236 H2O + rib_70_elo1_b2498_6_cplx -> 1236 EF-G.GDP + 1236 EF-Tu.GDP + 84 ala1_tRNA + 12 ala2_tRNA + 42 arg1_tRNA + 30 asn1_tRNA + 66 asp1_tRNA + 6 cysT_tRNA + 6 fmet_tRNA + 18 gln1_tRNA + 6 gln2_tRNA + 108 glu1_tRNA + 96 gly1_tRNA + 18 glyT_tRNA + 2472 H+ + 24 hisR_tRNA + 108 ile1_tRNA + 102 leu1_tRNA + 30 leuU_tRNA + 90 lys1_tRNA + 36 met1_tRNA + 6210 mg2 + 18 phe1_tRNA + 2472 Phosphate + 36 pro1_tRNA + 24 proM_tRNA + rib_70_elo2_b2498_6_cplx + 12 ser1_tRNA + 6 ser2_tRNA + 6 ser3_tRNA + 36 serV_tRNA + 36 thr1_tRNA + 12 thr2_tRNA + 18 thr3_tRNA + 6 trpT_tRNA + 30 tyr1_tRNA + 54 val1_tRNA + 24 val2_tRNA + 42 val3_tRNA. tl_elo_b2498_6_rib2, no gene assigned.
- 3440 EF-G.GTP + 190 EF-Tu.GTP.ala1-tRNA + 90 EF-Tu.GTP.ala2-tRNA + 100 EF-Tu.GTP.arg1-tRNA + 10 EF-Tu.GTP.argU-tRNA + 110 EF-Tu.GTP.asn1-tRNA + 250 EF-Tu.GTP.asp1-tRNA + 70 EF-Tu.GTP.cysT-tRNA + 20 EF-Tu.GTP.gln1-tRNA + 60 EF-Tu.GTP.gln2-tRNA + 220 EF-Tu.GTP.glu1-tRNA + 350 EF-Tu.GTP.gly1-tRNA + 20 EF-Tu.GTP.glyT-tRNA + 20 EF-Tu.GTP.glyU-tRNA + 80 EF-Tu.GTP.hisR-tRNA + 210 EF-Tu.GTP.ile1-tRNA + 210 EF-Tu.GTP.leu1-tRNA + 30 EF-Tu.GTP.leu2-tRNA + 70 EF-Tu.GTP.leuU-tRNA + 20 EF-Tu.GTP.leuZ-tRNA + 180 EF-Tu.GTP.lys1-tRNA + 70 EF-Tu.GTP.met1-tRNA + 70 EF-Tu.GTP.phe1-tRNA + 90 EF-Tu.GTP.pro1-tRNA + 10 EF-Tu.GTP.pro2-tRNA + 10 EF-Tu.GTP.proL-tRNA + 30 EF-Tu.GTP.proM-tRNA + 30 EF-Tu.GTP.ser1-tRNA + 50 EF-Tu.GTP.ser2-tRNA + 20 EF-Tu.GTP.ser3-tRNA + 50 EF-Tu.GTP.serT-tRNA + 50 EF-Tu.GTP.serV-tRNA + 110 EF-Tu.GTP.thr1-tRNA + 20 EF-Tu.GTP.thr2-tRNA + 30 EF-Tu.GTP.thr3-tRNA + 50 EF-Tu.GTP.trpT-tRNA + 90 EF-Tu.GTP.tyr1-tRNA + 210 EF-Tu.GTP.val1-tRNA + 60 EF-Tu.GTP.val2-tRNA + 80 EF-Tu.GTP.val3-tRNA + 17200 mg2 + rib_ini_b2499_10 -> rib_70_elo1_b2499_10_cplx. tl_elo_b2499_10_rib1, no gene assigned.
- 3430 H2O + rib_70_elo1_b2499_10_cplx -> 3430 EF-G.GDP + 3430 EF-Tu.GDP + 190 ala1_tRNA + 90 ala2_tRNA + 100 arg1_tRNA + 10 argU_tRNA + 110 asn1_tRNA + 250 asp1_tRNA + 70 cysT_tRNA + 10 fmet_tRNA + 20 gln1_tRNA + 60 gln2_tRNA + 210 glu1_tRNA + 350 gly1_tRNA + 20 glyT_tRNA + 20 glyU_tRNA + 6860 H+ + 80 hisR_tRNA + 210 ile1_tRNA + 210 leu1_tRNA + 30 leu2_tRNA + 70 leuU_tRNA + 20 leuZ_tRNA + 180 lys1_tRNA + 70 met1_tRNA + 17200 mg2 + 70 phe1_tRNA + 6860 Phosphate + 90 pro1_tRNA + 10 pro2_tRNA + 10 proL_tRNA + 30 proM_tRNA + rib_70_elo2_b2499_10_cplx + 30 ser1_tRNA + 50 ser2_tRNA + 20 ser3_tRNA + 50 serT_tRNA + 50 serV_tRNA + 110 thr1_tRNA + 20 thr2_tRNA + 30 thr3_tRNA + 50 trpT_tRNA + 90 tyr1_tRNA + 210 val1_tRNA + 60 val2_tRNA + 80 val3_tRNA. tl_elo_b2499_10_rib2, no gene assigned.
- 344 EF-G.GTP + 19 EF-Tu.GTP.ala1-tRNA + 9 EF-Tu.GTP.ala2-tRNA + 10 EF-Tu.GTP.arg1-tRNA + EF-Tu.GTP.argU-tRNA + 11 EF-Tu.GTP.asn1-tRNA + 25 EF-Tu.GTP.asp1-tRNA + 7 EF-Tu.GTP.cysT-tRNA + 2 EF-Tu.GTP.gln1-tRNA + 6 EF-Tu.GTP.gln2-tRNA + 22 EF-Tu.GTP.glu1-tRNA + 35 EF-Tu.GTP.gly1-tRNA + 2 EF-Tu.GTP.glyT-tRNA + 2 EF-Tu.GTP.glyU-tRNA + 8 EF-Tu.GTP.hisR-tRNA + 21 EF-Tu.GTP.ile1-tRNA + 21 EF-Tu.GTP.leu1-tRNA + 3 EF-Tu.GTP.leu2-tRNA + 7 EF-Tu.GTP.leuU-tRNA + 2 EF-Tu.GTP.leuZ-tRNA + 18 EF-Tu.GTP.lys1-tRNA + 7 EF-Tu.GTP.met1-tRNA + 7 EF-Tu.GTP.phe1-tRNA + 9 EF-Tu.GTP.pro1-tRNA + EF-Tu.GTP.pro2-tRNA + EF-Tu.GTP.proL-tRNA + 3 EF-Tu.GTP.proM-tRNA + 3 EF-Tu.GTP.ser1-tRNA + 5 EF-Tu.GTP.ser2-tRNA + 2 EF-Tu.GTP.ser3-tRNA + 5 EF-Tu.GTP.serT-tRNA + 5 EF-Tu.GTP.serV-tRNA + 11 EF-Tu.GTP.thr1-tRNA + 2 EF-Tu.GTP.thr2-tRNA + 3 EF-Tu.GTP.thr3-tRNA + 5 EF-Tu.GTP.trpT-tRNA + 9 EF-Tu.GTP.tyr1-tRNA + 21 EF-Tu.GTP.val1-tRNA + 6 EF-Tu.GTP.val2-tRNA + 8 EF-Tu.GTP.val3-tRNA + 1720 mg2 + rib_ini_b2499_1 -> rib_70_elo1_b2499_1_cplx. tl_elo_b2499_1_rib1, no gene assigned.
- 343 H2O + rib_70_elo1_b2499_1_cplx -> 343 EF-G.GDP + 343 EF-Tu.GDP + 19 ala1_tRNA + 9 ala2_tRNA + 10 arg1_tRNA + argU_tRNA + 11 asn1_tRNA + 25 asp1_tRNA + 7 cysT_tRNA + fmet_tRNA + 2 gln1_tRNA + 6 gln2_tRNA + 21 glu1_tRNA + 35 gly1_tRNA + 2 glyT_tRNA + 2 glyU_tRNA + 686 H+ + 8 hisR_tRNA + 21 ile1_tRNA + 21 leu1_tRNA + 3 leu2_tRNA + 7 leuU_tRNA + 2 leuZ_tRNA + 18 lys1_tRNA + 7 met1_tRNA + 1720 mg2 + 7 phe1_tRNA + 686 Phosphate + 9 pro1_tRNA + pro2_tRNA + proL_tRNA + 3 proM_tRNA + rib_70_elo2_b2499_1_cplx + 3 ser1_tRNA + 5 ser2_tRNA + 2 ser3_tRNA + 5 serT_tRNA + 5 serV_tRNA + 11 thr1_tRNA + 2 thr2_tRNA + 3 thr3_tRNA + 5 trpT_tRNA + 9 tyr1_tRNA + 21 val1_tRNA + 6 val2_tRNA + 8 val3_tRNA. tl_elo_b2499_1_rib2, no gene assigned.
- 6880 EF-G.GTP + 380 EF-Tu.GTP.ala1-tRNA + 180 EF-Tu.GTP.ala2-tRNA + 200 EF-Tu.GTP.arg1-tRNA + 20 EF-Tu.GTP.argU-tRNA + 220 EF-Tu.GTP.asn1-tRNA + 500 EF-Tu.GTP.asp1-tRNA + 140 EF-Tu.GTP.cysT-tRNA + 40 EF-Tu.GTP.gln1-tRNA + 120 EF-Tu.GTP.gln2-tRNA + 440 EF-Tu.GTP.glu1-tRNA + 700 EF-Tu.GTP.gly1-tRNA + 40 EF-Tu.GTP.glyT-tRNA + 40 EF-Tu.GTP.glyU-tRNA + 160 EF-Tu.GTP.hisR-tRNA + 420 EF-Tu.GTP.ile1-tRNA + 420 EF-Tu.GTP.leu1-tRNA + 60 EF-Tu.GTP.leu2-tRNA + 140 EF-Tu.GTP.leuU-tRNA + 40 EF-Tu.GTP.leuZ-tRNA + 360 EF-Tu.GTP.lys1-tRNA + 140 EF-Tu.GTP.met1-tRNA + 140 EF-Tu.GTP.phe1-tRNA + 180 EF-Tu.GTP.pro1-tRNA + 20 EF-Tu.GTP.pro2-tRNA + 20 EF-Tu.GTP.proL-tRNA + 60 EF-Tu.GTP.proM-tRNA + 60 EF-Tu.GTP.ser1-tRNA + 100 EF-Tu.GTP.ser2-tRNA + 40 EF-Tu.GTP.ser3-tRNA + 100 EF-Tu.GTP.serT-tRNA + 100 EF-Tu.GTP.serV-tRNA + 220 EF-Tu.GTP.thr1-tRNA + 40 EF-Tu.GTP.thr2-tRNA + 60 EF-Tu.GTP.thr3-tRNA + 100 EF-Tu.GTP.trpT-tRNA + 180 EF-Tu.GTP.tyr1-tRNA + 420 EF-Tu.GTP.val1-tRNA + 120 EF-Tu.GTP.val2-tRNA + 160 EF-Tu.GTP.val3-tRNA + 34400 mg2 + rib_ini_b2499_20 -> rib_70_elo1_b2499_20_cplx. tl_elo_b2499_20_rib1, no gene assigned.
- 6860 H2O + rib_70_elo1_b2499_20_cplx -> 6860 EF-G.GDP + 6860 EF-Tu.GDP + 380 ala1_tRNA + 180 ala2_tRNA + 200 arg1_tRNA + 20 argU_tRNA + 220 asn1_tRNA + 500 asp1_tRNA + 140 cysT_tRNA + 20 fmet_tRNA + 40 gln1_tRNA + 120 gln2_tRNA + 420 glu1_tRNA + 700 gly1_tRNA + 40 glyT_tRNA + 40 glyU_tRNA + 13720 H+ + 160 hisR_tRNA + 420 ile1_tRNA + 420 leu1_tRNA + 60 leu2_tRNA + 140 leuU_tRNA + 40 leuZ_tRNA + 360 lys1_tRNA + 140 met1_tRNA + 34400 mg2 + 140 phe1_tRNA + 13720 Phosphate + 180 pro1_tRNA + 20 pro2_tRNA + 20 proL_tRNA + 60 proM_tRNA + rib_70_elo2_b2499_20_cplx + 60 ser1_tRNA + 100 ser2_tRNA + 40 ser3_tRNA + 100 serT_tRNA + 100 serV_tRNA + 220 thr1_tRNA + 40 thr2_tRNA + 60 thr3_tRNA + 100 trpT_tRNA + 180 tyr1_tRNA + 420 val1_tRNA + 120 val2_tRNA + 160 val3_tRNA. tl_elo_b2499_20_rib2, no gene assigned.
- 2532 EF-G.GTP + 168 EF-Tu.GTP.ala1-tRNA + 132 EF-Tu.GTP.ala2-tRNA + 108 EF-Tu.GTP.arg1-tRNA + 24 EF-Tu.GTP.argX-tRNA + 96 EF-Tu.GTP.asn1-tRNA + 180 EF-Tu.GTP.asp1-tRNA + 12 EF-Tu.GTP.cysT-tRNA + 72 EF-Tu.GTP.gln1-tRNA + 24 EF-Tu.GTP.gln2-tRNA + 144 EF-Tu.GTP.glu1-tRNA + 156 EF-Tu.GTP.gly1-tRNA + 24 EF-Tu.GTP.glyT-tRNA + 12 EF-Tu.GTP.glyU-tRNA + 120 EF-Tu.GTP.hisR-tRNA + 180 EF-Tu.GTP.ile1-tRNA + 120 EF-Tu.GTP.leu1-tRNA + 24 EF-Tu.GTP.leu2-tRNA + 48 EF-Tu.GTP.leuU-tRNA + 36 EF-Tu.GTP.leuZ-tRNA + 84 EF-Tu.GTP.lys1-tRNA + 36 EF-Tu.GTP.met1-tRNA + 96 EF-Tu.GTP.phe1-tRNA + 72 EF-Tu.GTP.pro1-tRNA + 12 EF-Tu.GTP.pro2-tRNA + 24 EF-Tu.GTP.proL-tRNA + 12 EF-Tu.GTP.proM-tRNA + 24 EF-Tu.GTP.ser1-tRNA + 12 EF-Tu.GTP.ser2-tRNA + 24 EF-Tu.GTP.ser3-tRNA + 72 EF-Tu.GTP.serV-tRNA + 72 EF-Tu.GTP.thr1-tRNA + 24 EF-Tu.GTP.thr3-tRNA + 12 EF-Tu.GTP.thrU-tRNA + 24 EF-Tu.GTP.trpT-tRNA + 72 EF-Tu.GTP.tyr1-tRNA + 108 EF-Tu.GTP.val1-tRNA + 48 EF-Tu.GTP.val2-tRNA + 24 EF-Tu.GTP.val3-tRNA + 12660 mg2 + rib_ini_b2500_12 -> rib_70_elo1_b2500_12_cplx. tl_elo_b2500_12_rib1, no gene assigned.
- 2520 H2O + rib_70_elo1_b2500_12_cplx -> 2520 EF-G.GDP + 2520 EF-Tu.GDP + 168 ala1_tRNA + 132 ala2_tRNA + 108 arg1_tRNA + 24 argX_tRNA + 96 asn1_tRNA + 180 asp1_tRNA + 12 cysT_tRNA + 12 fmet_tRNA + 72 gln1_tRNA + 24 gln2_tRNA + 132 glu1_tRNA + 156 gly1_tRNA + 24 glyT_tRNA + 12 glyU_tRNA + 5040 H+ + 120 hisR_tRNA + 180 ile1_tRNA + 120 leu1_tRNA + 24 leu2_tRNA + 48 leuU_tRNA + 36 leuZ_tRNA + 84 lys1_tRNA + 36 met1_tRNA + 12660 mg2 + 96 phe1_tRNA + 5040 Phosphate + 72 pro1_tRNA + 12 pro2_tRNA + 24 proL_tRNA + 12 proM_tRNA + rib_70_elo2_b2500_12_cplx + 24 ser1_tRNA + 12 ser2_tRNA + 24 ser3_tRNA + 72 serV_tRNA + 72 thr1_tRNA + 24 thr3_tRNA + 12 thrU_tRNA + 24 trpT_tRNA + 72 tyr1_tRNA + 108 val1_tRNA + 48 val2_tRNA + 24 val3_tRNA. tl_elo_b2500_12_rib2, no gene assigned.
- 211 EF-G.GTP + 14 EF-Tu.GTP.ala1-tRNA + 11 EF-Tu.GTP.ala2-tRNA + 9 EF-Tu.GTP.arg1-tRNA + 2 EF-Tu.GTP.argX-tRNA + 8 EF-Tu.GTP.asn1-tRNA + 15 EF-Tu.GTP.asp1-tRNA + EF-Tu.GTP.cysT-tRNA + 6 EF-Tu.GTP.gln1-tRNA + 2 EF-Tu.GTP.gln2-tRNA + 12 EF-Tu.GTP.glu1-tRNA + 13 EF-Tu.GTP.gly1-tRNA + 2 EF-Tu.GTP.glyT-tRNA + EF-Tu.GTP.glyU-tRNA + 10 EF-Tu.GTP.hisR-tRNA + 15 EF-Tu.GTP.ile1-tRNA + 10 EF-Tu.GTP.leu1-tRNA + 2 EF-Tu.GTP.leu2-tRNA + 4 EF-Tu.GTP.leuU-tRNA + 3 EF-Tu.GTP.leuZ-tRNA + 7 EF-Tu.GTP.lys1-tRNA + 3 EF-Tu.GTP.met1-tRNA + 8 EF-Tu.GTP.phe1-tRNA + 6 EF-Tu.GTP.pro1-tRNA + EF-Tu.GTP.pro2-tRNA + 2 EF-Tu.GTP.proL-tRNA + EF-Tu.GTP.proM-tRNA + 2 EF-Tu.GTP.ser1-tRNA + EF-Tu.GTP.ser2-tRNA + 2 EF-Tu.GTP.ser3-tRNA + 6 EF-Tu.GTP.serV-tRNA + 6 EF-Tu.GTP.thr1-tRNA + 2 EF-Tu.GTP.thr3-tRNA + EF-Tu.GTP.thrU-tRNA + 2 EF-Tu.GTP.trpT-tRNA + 6 EF-Tu.GTP.tyr1-tRNA + 9 EF-Tu.GTP.val1-tRNA + 4 EF-Tu.GTP.val2-tRNA + 2 EF-Tu.GTP.val3-tRNA + 1055 mg2 + rib_ini_b2500_1 -> rib_70_elo1_b2500_1_cplx. tl_elo_b2500_1_rib1, no gene assigned.
- 210 H2O + rib_70_elo1_b2500_1_cplx -> 210 EF-G.GDP + 210 EF-Tu.GDP + 14 ala1_tRNA + 11 ala2_tRNA + 9 arg1_tRNA + 2 argX_tRNA + 8 asn1_tRNA + 15 asp1_tRNA + cysT_tRNA + fmet_tRNA + 6 gln1_tRNA + 2 gln2_tRNA + 11 glu1_tRNA + 13 gly1_tRNA + 2 glyT_tRNA + glyU_tRNA + 420 H+ + 10 hisR_tRNA + 15 ile1_tRNA + 10 leu1_tRNA + 2 leu2_tRNA + 4 leuU_tRNA + 3 leuZ_tRNA + 7 lys1_tRNA + 3 met1_tRNA + 1055 mg2 + 8 phe1_tRNA + 420 Phosphate + 6 pro1_tRNA + pro2_tRNA + 2 proL_tRNA + proM_tRNA + rib_70_elo2_b2500_1_cplx + 2 ser1_tRNA + ser2_tRNA + 2 ser3_tRNA + 6 serV_tRNA + 6 thr1_tRNA + 2 thr3_tRNA + thrU_tRNA + 2 trpT_tRNA + 6 tyr1_tRNA + 9 val1_tRNA + 4 val2_tRNA + 2 val3_tRNA. tl_elo_b2500_1_rib2, no gene assigned.
- 1266 EF-G.GTP + 84 EF-Tu.GTP.ala1-tRNA + 66 EF-Tu.GTP.ala2-tRNA + 54 EF-Tu.GTP.arg1-tRNA + 12 EF-Tu.GTP.argX-tRNA + 48 EF-Tu.GTP.asn1-tRNA + 90 EF-Tu.GTP.asp1-tRNA + 6 EF-Tu.GTP.cysT-tRNA + 36 EF-Tu.GTP.gln1-tRNA + 12 EF-Tu.GTP.gln2-tRNA + 72 EF-Tu.GTP.glu1-tRNA + 78 EF-Tu.GTP.gly1-tRNA + 12 EF-Tu.GTP.glyT-tRNA + 6 EF-Tu.GTP.glyU-tRNA + 60 EF-Tu.GTP.hisR-tRNA + 90 EF-Tu.GTP.ile1-tRNA + 60 EF-Tu.GTP.leu1-tRNA + 12 EF-Tu.GTP.leu2-tRNA + 24 EF-Tu.GTP.leuU-tRNA + 18 EF-Tu.GTP.leuZ-tRNA + 42 EF-Tu.GTP.lys1-tRNA + 18 EF-Tu.GTP.met1-tRNA + 48 EF-Tu.GTP.phe1-tRNA + 36 EF-Tu.GTP.pro1-tRNA + 6 EF-Tu.GTP.pro2-tRNA + 12 EF-Tu.GTP.proL-tRNA + 6 EF-Tu.GTP.proM-tRNA + 12 EF-Tu.GTP.ser1-tRNA + 6 EF-Tu.GTP.ser2-tRNA + 12 EF-Tu.GTP.ser3-tRNA + 36 EF-Tu.GTP.serV-tRNA + 36 EF-Tu.GTP.thr1-tRNA + 12 EF-Tu.GTP.thr3-tRNA + 6 EF-Tu.GTP.thrU-tRNA + 12 EF-Tu.GTP.trpT-tRNA + 36 EF-Tu.GTP.tyr1-tRNA + 54 EF-Tu.GTP.val1-tRNA + 24 EF-Tu.GTP.val2-tRNA + 12 EF-Tu.GTP.val3-tRNA + 6330 mg2 + rib_ini_b2500_6 -> rib_70_elo1_b2500_6_cplx. tl_elo_b2500_6_rib1, no gene assigned.
- 1260 H2O + rib_70_elo1_b2500_6_cplx -> 1260 EF-G.GDP + 1260 EF-Tu.GDP + 84 ala1_tRNA + 66 ala2_tRNA + 54 arg1_tRNA + 12 argX_tRNA + 48 asn1_tRNA + 90 asp1_tRNA + 6 cysT_tRNA + 6 fmet_tRNA + 36 gln1_tRNA + 12 gln2_tRNA + 66 glu1_tRNA + 78 gly1_tRNA + 12 glyT_tRNA + 6 glyU_tRNA + 2520 H+ + 60 hisR_tRNA + 90 ile1_tRNA + 60 leu1_tRNA + 12 leu2_tRNA + 24 leuU_tRNA + 18 leuZ_tRNA + 42 lys1_tRNA + 18 met1_tRNA + 6330 mg2 + 48 phe1_tRNA + 2520 Phosphate + 36 pro1_tRNA + 6 pro2_tRNA + 12 proL_tRNA + 6 proM_tRNA + rib_70_elo2_b2500_6_cplx + 12 ser1_tRNA + 6 ser2_tRNA + 12 ser3_tRNA + 36 serV_tRNA + 36 thr1_tRNA + 12 thr3_tRNA + 6 thrU_tRNA + 12 trpT_tRNA + 36 tyr1_tRNA + 54 val1_tRNA + 24 val2_tRNA + 12 val3_tRNA. tl_elo_b2500_6_rib2, no gene assigned.
- 687 EF-G.GTP + 27 EF-Tu.GTP.ala1-tRNA + 15 EF-Tu.GTP.ala2-tRNA + 54 EF-Tu.GTP.arg1-tRNA + EF-Tu.GTP.argW-tRNA + 6 EF-Tu.GTP.argX-tRNA + 41 EF-Tu.GTP.asn1-tRNA + 45 EF-Tu.GTP.asp1-tRNA + 2 EF-Tu.GTP.cysT-tRNA + 17 EF-Tu.GTP.gln1-tRNA + 6 EF-Tu.GTP.gln2-tRNA + 45 EF-Tu.GTP.glu1-tRNA + 20 EF-Tu.GTP.gly1-tRNA + EF-Tu.GTP.glyT-tRNA + 5 EF-Tu.GTP.glyU-tRNA + 16 EF-Tu.GTP.hisR-tRNA + 52 EF-Tu.GTP.ile1-tRNA + EF-Tu.GTP.ile2-tRNA + 41 EF-Tu.GTP.leu1-tRNA + 7 EF-Tu.GTP.leu2-tRNA + 16 EF-Tu.GTP.leuU-tRNA + 4 EF-Tu.GTP.leuW-tRNA + 11 EF-Tu.GTP.leuZ-tRNA + 37 EF-Tu.GTP.lys1-tRNA + 14 EF-Tu.GTP.met1-tRNA + 30 EF-Tu.GTP.phe1-tRNA + 15 EF-Tu.GTP.pro1-tRNA + 3 EF-Tu.GTP.pro2-tRNA + 6 EF-Tu.GTP.proL-tRNA + 4 EF-Tu.GTP.proM-tRNA + 12 EF-Tu.GTP.ser1-tRNA + 5 EF-Tu.GTP.ser2-tRNA + 6 EF-Tu.GTP.ser3-tRNA + 5 EF-Tu.GTP.serT-tRNA + 11 EF-Tu.GTP.serV-tRNA + 11 EF-Tu.GTP.thr1-tRNA + 4 EF-Tu.GTP.thr2-tRNA + 4 EF-Tu.GTP.thr3-tRNA + EF-Tu.GTP.thrU-tRNA + 5 EF-Tu.GTP.trpT-tRNA + 35 EF-Tu.GTP.tyr1-tRNA + 28 EF-Tu.GTP.val1-tRNA + 8 EF-Tu.GTP.val2-tRNA + 10 EF-Tu.GTP.val3-tRNA + 3435 mg2 + rib_ini_b2501_1 -> rib_70_elo1_b2501_1_cplx. tl_elo_b2501_1_rib1, no gene assigned.
- 686 H2O + rib_70_elo1_b2501_1_cplx -> 686 EF-G.GDP + 686 EF-Tu.GDP + 27 ala1_tRNA + 15 ala2_tRNA + 54 arg1_tRNA + argW_tRNA + 6 argX_tRNA + 41 asn1_tRNA + 45 asp1_tRNA + 2 cysT_tRNA + fmet_tRNA + 17 gln1_tRNA + 6 gln2_tRNA + 44 glu1_tRNA + 20 gly1_tRNA + glyT_tRNA + 5 glyU_tRNA + 1372 H+ + 16 hisR_tRNA + 52 ile1_tRNA + ile2_tRNA + 41 leu1_tRNA + 7 leu2_tRNA + 16 leuU_tRNA + 4 leuW_tRNA + 11 leuZ_tRNA + 37 lys1_tRNA + 14 met1_tRNA + 3435 mg2 + 30 phe1_tRNA + 1372 Phosphate + 15 pro1_tRNA + 3 pro2_tRNA + 6 proL_tRNA + 4 proM_tRNA + rib_70_elo2_b2501_1_cplx + 12 ser1_tRNA + 5 ser2_tRNA + 6 ser3_tRNA + 5 serT_tRNA + 11 serV_tRNA + 11 thr1_tRNA + 4 thr2_tRNA + 4 thr3_tRNA + thrU_tRNA + 5 trpT_tRNA + 35 tyr1_tRNA + 28 val1_tRNA + 8 val2_tRNA + 10 val3_tRNA. tl_elo_b2501_1_rib2, no gene assigned.
- 13740 EF-G.GTP + 540 EF-Tu.GTP.ala1-tRNA + 300 EF-Tu.GTP.ala2-tRNA + 1080 EF-Tu.GTP.arg1-tRNA + 20 EF-Tu.GTP.argW-tRNA + 120 EF-Tu.GTP.argX-tRNA + 820 EF-Tu.GTP.asn1-tRNA + 900 EF-Tu.GTP.asp1-tRNA + 40 EF-Tu.GTP.cysT-tRNA + 340 EF-Tu.GTP.gln1-tRNA + 120 EF-Tu.GTP.gln2-tRNA + 900 EF-Tu.GTP.glu1-tRNA + 400 EF-Tu.GTP.gly1-tRNA + 20 EF-Tu.GTP.glyT-tRNA + 100 EF-Tu.GTP.glyU-tRNA + 320 EF-Tu.GTP.hisR-tRNA + 1040 EF-Tu.GTP.ile1-tRNA + 20 EF-Tu.GTP.ile2-tRNA + 820 EF-Tu.GTP.leu1-tRNA + 140 EF-Tu.GTP.leu2-tRNA + 320 EF-Tu.GTP.leuU-tRNA + 80 EF-Tu.GTP.leuW-tRNA + 220 EF-Tu.GTP.leuZ-tRNA + 740 EF-Tu.GTP.lys1-tRNA + 280 EF-Tu.GTP.met1-tRNA + 600 EF-Tu.GTP.phe1-tRNA + 300 EF-Tu.GTP.pro1-tRNA + 60 EF-Tu.GTP.pro2-tRNA + 120 EF-Tu.GTP.proL-tRNA + 80 EF-Tu.GTP.proM-tRNA + 240 EF-Tu.GTP.ser1-tRNA + 100 EF-Tu.GTP.ser2-tRNA + 120 EF-Tu.GTP.ser3-tRNA + 100 EF-Tu.GTP.serT-tRNA + 220 EF-Tu.GTP.serV-tRNA + 220 EF-Tu.GTP.thr1-tRNA + 80 EF-Tu.GTP.thr2-tRNA + 80 EF-Tu.GTP.thr3-tRNA + 20 EF-Tu.GTP.thrU-tRNA + 100 EF-Tu.GTP.trpT-tRNA + 700 EF-Tu.GTP.tyr1-tRNA + 560 EF-Tu.GTP.val1-tRNA + 160 EF-Tu.GTP.val2-tRNA + 200 EF-Tu.GTP.val3-tRNA + 68700 mg2 + rib_ini_b2501_20 -> rib_70_elo1_b2501_20_cplx. tl_elo_b2501_20_rib1, no gene assigned.
- 13720 H2O + rib_70_elo1_b2501_20_cplx -> 13720 EF-G.GDP + 13720 EF-Tu.GDP + 540 ala1_tRNA + 300 ala2_tRNA + 1080 arg1_tRNA + 20 argW_tRNA + 120 argX_tRNA + 820 asn1_tRNA + 900 asp1_tRNA + 40 cysT_tRNA + 20 fmet_tRNA + 340 gln1_tRNA + 120 gln2_tRNA + 880 glu1_tRNA + 400 gly1_tRNA + 20 glyT_tRNA + 100 glyU_tRNA + 27440 H+ + 320 hisR_tRNA + 1040 ile1_tRNA + 20 ile2_tRNA + 820 leu1_tRNA + 140 leu2_tRNA + 320 leuU_tRNA + 80 leuW_tRNA + 220 leuZ_tRNA + 740 lys1_tRNA + 280 met1_tRNA + 68700 mg2 + 600 phe1_tRNA + 27440 Phosphate + 300 pro1_tRNA + 60 pro2_tRNA + 120 proL_tRNA + 80 proM_tRNA + rib_70_elo2_b2501_20_cplx + 240 ser1_tRNA + 100 ser2_tRNA + 120 ser3_tRNA + 100 serT_tRNA + 220 serV_tRNA + 220 thr1_tRNA + 80 thr2_tRNA + 80 thr3_tRNA + 20 thrU_tRNA + 100 trpT_tRNA + 700 tyr1_tRNA + 560 val1_tRNA + 160 val2_tRNA + 200 val3_tRNA. tl_elo_b2501_20_rib2, no gene assigned.
- 27480 EF-G.GTP + 1080 EF-Tu.GTP.ala1-tRNA + 600 EF-Tu.GTP.ala2-tRNA + 2160 EF-Tu.GTP.arg1-tRNA + 40 EF-Tu.GTP.argW-tRNA + 240 EF-Tu.GTP.argX-tRNA + 1640 EF-Tu.GTP.asn1-tRNA + 1800 EF-Tu.GTP.asp1-tRNA + 80 EF-Tu.GTP.cysT-tRNA + 680 EF-Tu.GTP.gln1-tRNA + 240 EF-Tu.GTP.gln2-tRNA + 1800 EF-Tu.GTP.glu1-tRNA + 800 EF-Tu.GTP.gly1-tRNA + 40 EF-Tu.GTP.glyT-tRNA + 200 EF-Tu.GTP.glyU-tRNA + 640 EF-Tu.GTP.hisR-tRNA + 2080 EF-Tu.GTP.ile1-tRNA + 40 EF-Tu.GTP.ile2-tRNA + 1640 EF-Tu.GTP.leu1-tRNA + 280 EF-Tu.GTP.leu2-tRNA + 640 EF-Tu.GTP.leuU-tRNA + 160 EF-Tu.GTP.leuW-tRNA + 440 EF-Tu.GTP.leuZ-tRNA + 1480 EF-Tu.GTP.lys1-tRNA + 560 EF-Tu.GTP.met1-tRNA + 1200 EF-Tu.GTP.phe1-tRNA + 600 EF-Tu.GTP.pro1-tRNA + 120 EF-Tu.GTP.pro2-tRNA + 240 EF-Tu.GTP.proL-tRNA + 160 EF-Tu.GTP.proM-tRNA + 480 EF-Tu.GTP.ser1-tRNA + 200 EF-Tu.GTP.ser2-tRNA + 240 EF-Tu.GTP.ser3-tRNA + 200 EF-Tu.GTP.serT-tRNA + 440 EF-Tu.GTP.serV-tRNA + 440 EF-Tu.GTP.thr1-tRNA + 160 EF-Tu.GTP.thr2-tRNA + 160 EF-Tu.GTP.thr3-tRNA + 40 EF-Tu.GTP.thrU-tRNA + 200 EF-Tu.GTP.trpT-tRNA + 1400 EF-Tu.GTP.tyr1-tRNA + 1120 EF-Tu.GTP.val1-tRNA + 320 EF-Tu.GTP.val2-tRNA + 400 EF-Tu.GTP.val3-tRNA + 137400 mg2 + rib_ini_b2501_40 -> rib_70_elo1_b2501_40_cplx. tl_elo_b2501_40_rib1, no gene assigned.
- 27440 H2O + rib_70_elo1_b2501_40_cplx -> 27440 EF-G.GDP + 27440 EF-Tu.GDP + 1080 ala1_tRNA + 600 ala2_tRNA + 2160 arg1_tRNA + 40 argW_tRNA + 240 argX_tRNA + 1640 asn1_tRNA + 1800 asp1_tRNA + 80 cysT_tRNA + 40 fmet_tRNA + 680 gln1_tRNA + 240 gln2_tRNA + 1760 glu1_tRNA + 800 gly1_tRNA + 40 glyT_tRNA + 200 glyU_tRNA + 54880 H+ + 640 hisR_tRNA + 2080 ile1_tRNA + 40 ile2_tRNA + 1640 leu1_tRNA + 280 leu2_tRNA + 640 leuU_tRNA + 160 leuW_tRNA + 440 leuZ_tRNA + 1480 lys1_tRNA + 560 met1_tRNA + 137400 mg2 + 1200 phe1_tRNA + 54880 Phosphate + 600 pro1_tRNA + 120 pro2_tRNA + 240 proL_tRNA + 160 proM_tRNA + rib_70_elo2_b2501_40_cplx + 480 ser1_tRNA + 200 ser2_tRNA + 240 ser3_tRNA + 200 serT_tRNA + 440 serV_tRNA + 440 thr1_tRNA + 160 thr2_tRNA + 160 thr3_tRNA + 40 thrU_tRNA + 200 trpT_tRNA + 1400 tyr1_tRNA + 1120 val1_tRNA + 320 val2_tRNA + 400 val3_tRNA. tl_elo_b2501_40_rib2, no gene assigned.
- 7680 EF-G.GTP + 375 EF-Tu.GTP.ala1-tRNA + 240 EF-Tu.GTP.ala2-tRNA + 465 EF-Tu.GTP.arg1-tRNA + 105 EF-Tu.GTP.argX-tRNA + 270 EF-Tu.GTP.asn1-tRNA + 300 EF-Tu.GTP.asp1-tRNA + 60 EF-Tu.GTP.cysT-tRNA + 285 EF-Tu.GTP.gln1-tRNA + 150 EF-Tu.GTP.gln2-tRNA + 630 EF-Tu.GTP.glu1-tRNA + 390 EF-Tu.GTP.gly1-tRNA + 45 EF-Tu.GTP.glyT-tRNA + 90 EF-Tu.GTP.glyU-tRNA + 255 EF-Tu.GTP.hisR-tRNA + 345 EF-Tu.GTP.ile1-tRNA + 90 EF-Tu.GTP.ile2-tRNA + 495 EF-Tu.GTP.leu1-tRNA + 120 EF-Tu.GTP.leu2-tRNA + 150 EF-Tu.GTP.leuU-tRNA + 60 EF-Tu.GTP.leuW-tRNA + 135 EF-Tu.GTP.leuZ-tRNA + 315 EF-Tu.GTP.lys1-tRNA + 240 EF-Tu.GTP.met1-tRNA + 315 EF-Tu.GTP.phe1-tRNA + 180 EF-Tu.GTP.pro1-tRNA + 60 EF-Tu.GTP.pro2-tRNA + 15 EF-Tu.GTP.proL-tRNA + 75 EF-Tu.GTP.proM-tRNA + 75 EF-Tu.GTP.ser1-tRNA + 45 EF-Tu.GTP.ser2-tRNA + 30 EF-Tu.GTP.ser3-tRNA + 15 EF-Tu.GTP.serT-tRNA + 225 EF-Tu.GTP.serV-tRNA + 150 EF-Tu.GTP.thr1-tRNA + 60 EF-Tu.GTP.thr2-tRNA + 60 EF-Tu.GTP.thr3-tRNA + 90 EF-Tu.GTP.thrU-tRNA + 120 EF-Tu.GTP.trpT-tRNA + 120 EF-Tu.GTP.tyr1-tRNA + 225 EF-Tu.GTP.val1-tRNA + 120 EF-Tu.GTP.val2-tRNA + 90 EF-Tu.GTP.val3-tRNA + 38400 mg2 + rib_ini_b2502_15 -> rib_70_elo1_b2502_15_cplx. tl_elo_b2502_15_rib1, no gene assigned.
- 7665 H2O + rib_70_elo1_b2502_15_cplx -> 7665 EF-G.GDP + 7665 EF-Tu.GDP + 360 ala1_tRNA + 240 ala2_tRNA + 465 arg1_tRNA + 105 argX_tRNA + 270 asn1_tRNA + 300 asp1_tRNA + 60 cysT_tRNA + 15 fmet_tRNA + 285 gln1_tRNA + 150 gln2_tRNA + 630 glu1_tRNA + 390 gly1_tRNA + 45 glyT_tRNA + 90 glyU_tRNA + 15330 H+ + 255 hisR_tRNA + 345 ile1_tRNA + 90 ile2_tRNA + 495 leu1_tRNA + 120 leu2_tRNA + 150 leuU_tRNA + 60 leuW_tRNA + 135 leuZ_tRNA + 315 lys1_tRNA + 240 met1_tRNA + 38400 mg2 + 315 phe1_tRNA + 15330 Phosphate + 180 pro1_tRNA + 60 pro2_tRNA + 15 proL_tRNA + 75 proM_tRNA + rib_70_elo2_b2502_15_cplx + 75 ser1_tRNA + 45 ser2_tRNA + 30 ser3_tRNA + 15 serT_tRNA + 225 serV_tRNA + 150 thr1_tRNA + 60 thr2_tRNA + 60 thr3_tRNA + 90 thrU_tRNA + 120 trpT_tRNA + 120 tyr1_tRNA + 225 val1_tRNA + 120 val2_tRNA + 90 val3_tRNA. tl_elo_b2502_15_rib2, no gene assigned.
- 512 EF-G.GTP + 25 EF-Tu.GTP.ala1-tRNA + 16 EF-Tu.GTP.ala2-tRNA + 31 EF-Tu.GTP.arg1-tRNA + 7 EF-Tu.GTP.argX-tRNA + 18 EF-Tu.GTP.asn1-tRNA + 20 EF-Tu.GTP.asp1-tRNA + 4 EF-Tu.GTP.cysT-tRNA + 19 EF-Tu.GTP.gln1-tRNA + 10 EF-Tu.GTP.gln2-tRNA + 42 EF-Tu.GTP.glu1-tRNA + 26 EF-Tu.GTP.gly1-tRNA + 3 EF-Tu.GTP.glyT-tRNA + 6 EF-Tu.GTP.glyU-tRNA + 17 EF-Tu.GTP.hisR-tRNA + 23 EF-Tu.GTP.ile1-tRNA + 6 EF-Tu.GTP.ile2-tRNA + 33 EF-Tu.GTP.leu1-tRNA + 8 EF-Tu.GTP.leu2-tRNA + 10 EF-Tu.GTP.leuU-tRNA + 4 EF-Tu.GTP.leuW-tRNA + 9 EF-Tu.GTP.leuZ-tRNA + 21 EF-Tu.GTP.lys1-tRNA + 16 EF-Tu.GTP.met1-tRNA + 21 EF-Tu.GTP.phe1-tRNA + 12 EF-Tu.GTP.pro1-tRNA + 4 EF-Tu.GTP.pro2-tRNA + EF-Tu.GTP.proL-tRNA + 5 EF-Tu.GTP.proM-tRNA + 5 EF-Tu.GTP.ser1-tRNA + 3 EF-Tu.GTP.ser2-tRNA + 2 EF-Tu.GTP.ser3-tRNA + EF-Tu.GTP.serT-tRNA + 15 EF-Tu.GTP.serV-tRNA + 10 EF-Tu.GTP.thr1-tRNA + 4 EF-Tu.GTP.thr2-tRNA + 4 EF-Tu.GTP.thr3-tRNA + 6 EF-Tu.GTP.thrU-tRNA + 8 EF-Tu.GTP.trpT-tRNA + 8 EF-Tu.GTP.tyr1-tRNA + 15 EF-Tu.GTP.val1-tRNA + 8 EF-Tu.GTP.val2-tRNA + 6 EF-Tu.GTP.val3-tRNA + 2560 mg2 + rib_ini_b2502_1 -> rib_70_elo1_b2502_1_cplx. tl_elo_b2502_1_rib1, no gene assigned.
- 511 H2O + rib_70_elo1_b2502_1_cplx -> 511 EF-G.GDP + 511 EF-Tu.GDP + 24 ala1_tRNA + 16 ala2_tRNA + 31 arg1_tRNA + 7 argX_tRNA + 18 asn1_tRNA + 20 asp1_tRNA + 4 cysT_tRNA + fmet_tRNA + 19 gln1_tRNA + 10 gln2_tRNA + 42 glu1_tRNA + 26 gly1_tRNA + 3 glyT_tRNA + 6 glyU_tRNA + 1022 H+ + 17 hisR_tRNA + 23 ile1_tRNA + 6 ile2_tRNA + 33 leu1_tRNA + 8 leu2_tRNA + 10 leuU_tRNA + 4 leuW_tRNA + 9 leuZ_tRNA + 21 lys1_tRNA + 16 met1_tRNA + 2560 mg2 + 21 phe1_tRNA + 1022 Phosphate + 12 pro1_tRNA + 4 pro2_tRNA + proL_tRNA + 5 proM_tRNA + rib_70_elo2_b2502_1_cplx + 5 ser1_tRNA + 3 ser2_tRNA + 2 ser3_tRNA + serT_tRNA + 15 serV_tRNA + 10 thr1_tRNA + 4 thr2_tRNA + 4 thr3_tRNA + 6 thrU_tRNA + 8 trpT_tRNA + 8 tyr1_tRNA + 15 val1_tRNA + 8 val2_tRNA + 6 val3_tRNA. tl_elo_b2502_1_rib2, no gene assigned.
- 15360 EF-G.GTP + 750 EF-Tu.GTP.ala1-tRNA + 480 EF-Tu.GTP.ala2-tRNA + 930 EF-Tu.GTP.arg1-tRNA + 210 EF-Tu.GTP.argX-tRNA + 540 EF-Tu.GTP.asn1-tRNA + 600 EF-Tu.GTP.asp1-tRNA + 120 EF-Tu.GTP.cysT-tRNA + 570 EF-Tu.GTP.gln1-tRNA + 300 EF-Tu.GTP.gln2-tRNA + 1260 EF-Tu.GTP.glu1-tRNA + 780 EF-Tu.GTP.gly1-tRNA + 90 EF-Tu.GTP.glyT-tRNA + 180 EF-Tu.GTP.glyU-tRNA + 510 EF-Tu.GTP.hisR-tRNA + 690 EF-Tu.GTP.ile1-tRNA + 180 EF-Tu.GTP.ile2-tRNA + 990 EF-Tu.GTP.leu1-tRNA + 240 EF-Tu.GTP.leu2-tRNA + 300 EF-Tu.GTP.leuU-tRNA + 120 EF-Tu.GTP.leuW-tRNA + 270 EF-Tu.GTP.leuZ-tRNA + 630 EF-Tu.GTP.lys1-tRNA + 480 EF-Tu.GTP.met1-tRNA + 630 EF-Tu.GTP.phe1-tRNA + 360 EF-Tu.GTP.pro1-tRNA + 120 EF-Tu.GTP.pro2-tRNA + 30 EF-Tu.GTP.proL-tRNA + 150 EF-Tu.GTP.proM-tRNA + 150 EF-Tu.GTP.ser1-tRNA + 90 EF-Tu.GTP.ser2-tRNA + 60 EF-Tu.GTP.ser3-tRNA + 30 EF-Tu.GTP.serT-tRNA + 450 EF-Tu.GTP.serV-tRNA + 300 EF-Tu.GTP.thr1-tRNA + 120 EF-Tu.GTP.thr2-tRNA + 120 EF-Tu.GTP.thr3-tRNA + 180 EF-Tu.GTP.thrU-tRNA + 240 EF-Tu.GTP.trpT-tRNA + 240 EF-Tu.GTP.tyr1-tRNA + 450 EF-Tu.GTP.val1-tRNA + 240 EF-Tu.GTP.val2-tRNA + 180 EF-Tu.GTP.val3-tRNA + 76800 mg2 + rib_ini_b2502_30 -> rib_70_elo1_b2502_30_cplx. tl_elo_b2502_30_rib1, no gene assigned.
- 15330 H2O + rib_70_elo1_b2502_30_cplx -> 15330 EF-G.GDP + 15330 EF-Tu.GDP + 720 ala1_tRNA + 480 ala2_tRNA + 930 arg1_tRNA + 210 argX_tRNA + 540 asn1_tRNA + 600 asp1_tRNA + 120 cysT_tRNA + 30 fmet_tRNA + 570 gln1_tRNA + 300 gln2_tRNA + 1260 glu1_tRNA + 780 gly1_tRNA + 90 glyT_tRNA + 180 glyU_tRNA + 30660 H+ + 510 hisR_tRNA + 690 ile1_tRNA + 180 ile2_tRNA + 990 leu1_tRNA + 240 leu2_tRNA + 300 leuU_tRNA + 120 leuW_tRNA + 270 leuZ_tRNA + 630 lys1_tRNA + 480 met1_tRNA + 76800 mg2 + 630 phe1_tRNA + 30660 Phosphate + 360 pro1_tRNA + 120 pro2_tRNA + 30 proL_tRNA + 150 proM_tRNA + rib_70_elo2_b2502_30_cplx + 150 ser1_tRNA + 90 ser2_tRNA + 60 ser3_tRNA + 30 serT_tRNA + 450 serV_tRNA + 300 thr1_tRNA + 120 thr2_tRNA + 120 thr3_tRNA + 180 thrU_tRNA + 240 trpT_tRNA + 240 tyr1_tRNA + 450 val1_tRNA + 240 val2_tRNA + 180 val3_tRNA. tl_elo_b2502_30_rib2, no gene assigned.
- 7860 EF-G.GTP + 525 EF-Tu.GTP.ala1-tRNA + 75 EF-Tu.GTP.ala2-tRNA + 480 EF-Tu.GTP.arg1-tRNA + 225 EF-Tu.GTP.asn1-tRNA + 510 EF-Tu.GTP.asp1-tRNA + 105 EF-Tu.GTP.cysT-tRNA + 180 EF-Tu.GTP.gln1-tRNA + 30 EF-Tu.GTP.gln2-tRNA + 645 EF-Tu.GTP.glu1-tRNA + 630 EF-Tu.GTP.gly1-tRNA + 15 EF-Tu.GTP.glyT-tRNA + 225 EF-Tu.GTP.hisR-tRNA + 465 EF-Tu.GTP.ile1-tRNA + 540 EF-Tu.GTP.leu1-tRNA + 15 EF-Tu.GTP.leu2-tRNA + 135 EF-Tu.GTP.leuU-tRNA + 360 EF-Tu.GTP.lys1-tRNA + 210 EF-Tu.GTP.met1-tRNA + 345 EF-Tu.GTP.phe1-tRNA + 270 EF-Tu.GTP.pro1-tRNA + 15 EF-Tu.GTP.pro2-tRNA + 60 EF-Tu.GTP.proM-tRNA + 105 EF-Tu.GTP.ser1-tRNA + 105 EF-Tu.GTP.ser2-tRNA + 15 EF-Tu.GTP.serT-tRNA + 135 EF-Tu.GTP.serV-tRNA + 180 EF-Tu.GTP.thr1-tRNA + 90 EF-Tu.GTP.thr2-tRNA + 30 EF-Tu.GTP.thr3-tRNA + 15 EF-Tu.GTP.thrU-tRNA + 120 EF-Tu.GTP.trpT-tRNA + 210 EF-Tu.GTP.tyr1-tRNA + 390 EF-Tu.GTP.val1-tRNA + 135 EF-Tu.GTP.val2-tRNA + 270 EF-Tu.GTP.val3-tRNA + 39300 mg2 + rib_ini_b2507_15 -> rib_70_elo1_b2507_15_cplx. tl_elo_b2507_15_rib1, no gene assigned.
- 7845 H2O + rib_70_elo1_b2507_15_cplx -> 7845 EF-G.GDP + 7845 EF-Tu.GDP + 525 ala1_tRNA + 75 ala2_tRNA + 480 arg1_tRNA + 225 asn1_tRNA + 510 asp1_tRNA + 105 cysT_tRNA + 15 fmet_tRNA + 180 gln1_tRNA + 30 gln2_tRNA + 630 glu1_tRNA + 630 gly1_tRNA + 15 glyT_tRNA + 15690 H+ + 225 hisR_tRNA + 465 ile1_tRNA + 540 leu1_tRNA + 15 leu2_tRNA + 135 leuU_tRNA + 360 lys1_tRNA + 210 met1_tRNA + 39300 mg2 + 345 phe1_tRNA + 15690 Phosphate + 270 pro1_tRNA + 15 pro2_tRNA + 60 proM_tRNA + rib_70_elo2_b2507_15_cplx + 105 ser1_tRNA + 105 ser2_tRNA + 15 serT_tRNA + 135 serV_tRNA + 180 thr1_tRNA + 90 thr2_tRNA + 30 thr3_tRNA + 15 thrU_tRNA + 120 trpT_tRNA + 210 tyr1_tRNA + 390 val1_tRNA + 135 val2_tRNA + 270 val3_tRNA. tl_elo_b2507_15_rib2, no gene assigned.
- 524 EF-G.GTP + 35 EF-Tu.GTP.ala1-tRNA + 5 EF-Tu.GTP.ala2-tRNA + 32 EF-Tu.GTP.arg1-tRNA + 15 EF-Tu.GTP.asn1-tRNA + 34 EF-Tu.GTP.asp1-tRNA + 7 EF-Tu.GTP.cysT-tRNA + 12 EF-Tu.GTP.gln1-tRNA + 2 EF-Tu.GTP.gln2-tRNA + 43 EF-Tu.GTP.glu1-tRNA + 42 EF-Tu.GTP.gly1-tRNA + EF-Tu.GTP.glyT-tRNA + 15 EF-Tu.GTP.hisR-tRNA + 31 EF-Tu.GTP.ile1-tRNA + 36 EF-Tu.GTP.leu1-tRNA + EF-Tu.GTP.leu2-tRNA + 9 EF-Tu.GTP.leuU-tRNA + 24 EF-Tu.GTP.lys1-tRNA + 14 EF-Tu.GTP.met1-tRNA + 23 EF-Tu.GTP.phe1-tRNA + 18 EF-Tu.GTP.pro1-tRNA + EF-Tu.GTP.pro2-tRNA + 4 EF-Tu.GTP.proM-tRNA + 7 EF-Tu.GTP.ser1-tRNA + 7 EF-Tu.GTP.ser2-tRNA + EF-Tu.GTP.serT-tRNA + 9 EF-Tu.GTP.serV-tRNA + 12 EF-Tu.GTP.thr1-tRNA + 6 EF-Tu.GTP.thr2-tRNA + 2 EF-Tu.GTP.thr3-tRNA + EF-Tu.GTP.thrU-tRNA + 8 EF-Tu.GTP.trpT-tRNA + 14 EF-Tu.GTP.tyr1-tRNA + 26 EF-Tu.GTP.val1-tRNA + 9 EF-Tu.GTP.val2-tRNA + 18 EF-Tu.GTP.val3-tRNA + 2620 mg2 + rib_ini_b2507_1 -> rib_70_elo1_b2507_1_cplx. tl_elo_b2507_1_rib1, no gene assigned.
- 523 H2O + rib_70_elo1_b2507_1_cplx -> 523 EF-G.GDP + 523 EF-Tu.GDP + 35 ala1_tRNA + 5 ala2_tRNA + 32 arg1_tRNA + 15 asn1_tRNA + 34 asp1_tRNA + 7 cysT_tRNA + fmet_tRNA + 12 gln1_tRNA + 2 gln2_tRNA + 42 glu1_tRNA + 42 gly1_tRNA + glyT_tRNA + 1046 H+ + 15 hisR_tRNA + 31 ile1_tRNA + 36 leu1_tRNA + leu2_tRNA + 9 leuU_tRNA + 24 lys1_tRNA + 14 met1_tRNA + 2620 mg2 + 23 phe1_tRNA + 1046 Phosphate + 18 pro1_tRNA + pro2_tRNA + 4 proM_tRNA + rib_70_elo2_b2507_1_cplx + 7 ser1_tRNA + 7 ser2_tRNA + serT_tRNA + 9 serV_tRNA + 12 thr1_tRNA + 6 thr2_tRNA + 2 thr3_tRNA + thrU_tRNA + 8 trpT_tRNA + 14 tyr1_tRNA + 26 val1_tRNA + 9 val2_tRNA + 18 val3_tRNA. tl_elo_b2507_1_rib2, no gene assigned.
- 15720 EF-G.GTP + 1050 EF-Tu.GTP.ala1-tRNA + 150 EF-Tu.GTP.ala2-tRNA + 960 EF-Tu.GTP.arg1-tRNA + 450 EF-Tu.GTP.asn1-tRNA + 1020 EF-Tu.GTP.asp1-tRNA + 210 EF-Tu.GTP.cysT-tRNA + 360 EF-Tu.GTP.gln1-tRNA + 60 EF-Tu.GTP.gln2-tRNA + 1290 EF-Tu.GTP.glu1-tRNA + 1260 EF-Tu.GTP.gly1-tRNA + 30 EF-Tu.GTP.glyT-tRNA + 450 EF-Tu.GTP.hisR-tRNA + 930 EF-Tu.GTP.ile1-tRNA + 1080 EF-Tu.GTP.leu1-tRNA + 30 EF-Tu.GTP.leu2-tRNA + 270 EF-Tu.GTP.leuU-tRNA + 720 EF-Tu.GTP.lys1-tRNA + 420 EF-Tu.GTP.met1-tRNA + 690 EF-Tu.GTP.phe1-tRNA + 540 EF-Tu.GTP.pro1-tRNA + 30 EF-Tu.GTP.pro2-tRNA + 120 EF-Tu.GTP.proM-tRNA + 210 EF-Tu.GTP.ser1-tRNA + 210 EF-Tu.GTP.ser2-tRNA + 30 EF-Tu.GTP.serT-tRNA + 270 EF-Tu.GTP.serV-tRNA + 360 EF-Tu.GTP.thr1-tRNA + 180 EF-Tu.GTP.thr2-tRNA + 60 EF-Tu.GTP.thr3-tRNA + 30 EF-Tu.GTP.thrU-tRNA + 240 EF-Tu.GTP.trpT-tRNA + 420 EF-Tu.GTP.tyr1-tRNA + 780 EF-Tu.GTP.val1-tRNA + 270 EF-Tu.GTP.val2-tRNA + 540 EF-Tu.GTP.val3-tRNA + 78600 mg2 + rib_ini_b2507_30 -> rib_70_elo1_b2507_30_cplx. tl_elo_b2507_30_rib1, no gene assigned.
- 15690 H2O + rib_70_elo1_b2507_30_cplx -> 15690 EF-G.GDP + 15690 EF-Tu.GDP + 1050 ala1_tRNA + 150 ala2_tRNA + 960 arg1_tRNA + 450 asn1_tRNA + 1020 asp1_tRNA + 210 cysT_tRNA + 30 fmet_tRNA + 360 gln1_tRNA + 60 gln2_tRNA + 1260 glu1_tRNA + 1260 gly1_tRNA + 30 glyT_tRNA + 31380 H+ + 450 hisR_tRNA + 930 ile1_tRNA + 1080 leu1_tRNA + 30 leu2_tRNA + 270 leuU_tRNA + 720 lys1_tRNA + 420 met1_tRNA + 78600 mg2 + 690 phe1_tRNA + 31380 Phosphate + 540 pro1_tRNA + 30 pro2_tRNA + 120 proM_tRNA + rib_70_elo2_b2507_30_cplx + 210 ser1_tRNA + 210 ser2_tRNA + 30 serT_tRNA + 270 serV_tRNA + 360 thr1_tRNA + 180 thr2_tRNA + 60 thr3_tRNA + 30 thrU_tRNA + 240 trpT_tRNA + 420 tyr1_tRNA + 780 val1_tRNA + 270 val2_tRNA + 540 val3_tRNA. tl_elo_b2507_30_rib2, no gene assigned.